superpathway of chorismate metabolism in an organism or community that the file does not name
Subsystem of bin2.fa_assembly.RAST.mdl (vicru93/Community-scale-metabolic-modelling-in-AD), a genome-scale metabolic model of an organism or community that the file does not name. It holds 4 reactions and 1 gene.
The model file names no subsystems; reactions are grouped by the subsystem or pathway that their identifiers have in BiGG, VMH, KEGG or MetaCyc, so a group may be only a fragment of its pathway.

1. GTP 7,8-8,9-dihydrolase (rxn00299_c0), EC 3.5.4.16
   H2O + GTP => Formate + H+ + 7,8-Dihydroneopterin 3'-triphosphate  (cytosol)
   Genes: bin2.fa_assembly.RAST.CDS.1345
   Rhea 17476; KEGG R00424; MetaNetX MNXR100453

2. 1,4-dihydroxy-2-naphthoate octaprenyltransferase (rxn08333_c0), EC 2.5.1.74
   1-4-Dihydroxy-2-naphthoate + Farnesylfarnesylgeraniol => CO2 + PPi + 2-Demethylmenaquinol 8  (cytosol)
   Rhea 30100; MetaNetX MNXR97408

3. 5-demethylubiquinone-8 methyltransferase (rxn08353_c0), EC 2.1.1.64
   2-Octaprenyl-3-methyl-5-hydroxy-6-methoxy-1,4-benzoquinol + S-Adenosyl-L-methionine => S-Adenosyl-homocysteine + H+ + Ubiquinol-8  (cytosol)
   MetaNetX MNXR97527

4. 2-Octaprenyl-6-methoxy-benzoquinol methylase (rxn09039_c0), EC 2.1.1.201
   S-Adenosyl-L-methionine + 2-Octaprenyl-6-methoxy-1,4-benzoquinol => S-Adenosyl-homocysteine + H+ + 2-Octaprenyl3-methyl-6-methoxy- 1,4-benzoquinol  (cytosol)
   MetaNetX MNXR115030